Cardiolipin Biosynthesis CL(18:0/20:3(11Z,14Z,17Z)/14:0/18:4(6Z,9Z,12Z,15Z)) (SMP0651090)

Organism: Rattus norvegicus
Category: Metabolite Pathway / Metabolic
Propagated by homology from SMP0213183

Summary:
Cardiolipin (CL) is an important component of the inner mitochondrial membrane where it constitutes about 20% of the total lipid composition. It is essential for the optimal function of numerous enzymes that are involved in mitochondrial energy metabolism (Wikipedia). Cardiolipin biosynthesis occurs mainly in the mitochondria, but there also exists an alternative synthesis route for CDP-diacylglycerol that takes place in the endoplasmic reticulum. This second route may supplement this pathway. All membrane-localized enzymes are coloured dark green in the image. First, dihydroxyacetone phosphate (or glycerone phosphate) from glycolysis is used by the cytosolic enzyme glycerol-3-phosphate dehydrogenase [NAD(+)] to synthesize sn-glycerol 3-phosphate. Second, the mitochondrial outer membrane enzyme glycerol-3-phosphate acyltransferase esterifies an acyl-group to the sn-1 position of sn-glycerol 3-phosphate to form 1-acyl-sn-glycerol 3-phosphate (lysophosphatidic acid or LPA). Third, the enzyme 1-acyl-sn-glycerol-3-phosphate acyltransferase converts LPA into phosphatidic acid (PA or 1,2-diacyl-sn-glycerol 3-phosphate) by esterifying an acyl-group to the sn-2 position of the glycerol backbone. PA is then transferred to the inner mitochondrial membrane to continue cardiolipin synthesis. Fourth, magnesium-dependent phosphatidate cytidylyltransferase catalyzes the conversion of PA into CDP-diacylglycerol. Fifth, CDP-diacylglycerol--glycerol-3-phosphate 3-phosphatidyltransferase synthesizes phosphatidylglycerophosphate (PGP). Sixth, phosphatidylglycerophosphatase and protein-tyrosine phosphatase dephosphorylates PGP to form phosphatidylglycerol (PG). Last, cardiolipin synthase catalyzes the synthesis of cardiolipin by transferring a phosphatidyl group from a second CDP-diacylglycerol to PG. It requires a divalent metal cation cofactor.

References:
PMID 15057822, PMID 22673903, PMID 15489334, PMID 15632090